Transport, Outer Membrane in an organism or community that the file does not name
Subsystem of Halomonas_M9 (EnuhBlaise/Halomonas-elongata-Genome-Scale-Model), a genome-scale metabolic model of an organism or community that the file does not name. It holds 45 reactions and 19 genes.
The model file names no subsystems; reactions are grouped by the subsystem or pathway that their identifiers have in BiGG, VMH, KEGG or MetaCyc, so a group may be only a fragment of its pathway.

reaction | equation | compartment | EC | gene rule | PMID
1,4-alpha-D-glucan transport via diffusion (extracellular to periplasm) irreversible | 1,4-alpha-D-glucan [extracellular space] → 1,4-alpha-D-glucan [periplasm] | several | 2.4.1.161 | fig_6666666_879901_peg_2645 or fig_6666666_879901_peg_857 | -
3,4DHBZt2 | 3,4-Dihydroxybenzoate [extracellular space] ⇌ 3,4-Dihydroxybenzoate [periplasm] | several | - | - | -
DHCINM transport via diffusion  extracellular to periplasm | 3,4-Dihydroxy-trans-cinnamate [extracellular space] ⇌ 3,4-Dihydroxy-trans-cinnamate [periplasm] | several | - | - | -
3-methylbutanoic acid transport via diffusion (extracellular to periplasm) | 3-Methylbutanoic acid [extracellular space] ⇌ 3-Methylbutanoic acid [periplasm] | several | - | fig_6666666_879901_peg_308 | -
4-Hydroxybenzoate transport (extracellular) | 4-Hydroxybenzoate [extracellular space] ⇌ 4-Hydroxybenzoate [periplasm] | several | - | fig_6666666_879901_peg_308 | -
Arsenate transporter (extracellular to periplasm) | Arsenate [extracellular space] ⇌ Arsenate [periplasm] | several | - | fig_6666666_879901_peg_308 | -
Butanol transport via diffusion (extracellular to periplasm) | Butanol [extracellular space] ⇌ Butanol [periplasm] | several | - | fig_6666666_879901_peg_308 | -
Benzoate transport via diffusion (extracellular to periplasm) | Benzoate [extracellular space] ⇌ Benzoate [periplasm] | several | - | fig_6666666_879901_peg_308 | -
CHOLS LPAREN ex RPAREN | Choline sulfate [extracellular space] ⇌ Choline sulfate [periplasm] | several | - | fig_6666666_879901_peg_2445 | -
Chloramphenicol transport via TolC system | Chloramphenicol [periplasm] + H+ [periplasm] → H+ [cytosol] + Chloramphenicol [extracellular space] | several | - | (fig_6666666_879901_peg_3439 and fig_6666666_879901_peg_3440) or (fig_6666666_879901_peg_3439 and fig_6666666_879901_peg_3441) or (fig_6666666_879901_peg_3439 and fig_6666666_879901_peg_3440 and fig_6666666_879901_peg_3441) | -
Cromate transport via diffusion (extracellular to periplasm) | Chromate [extracellular space] ⇌ Chromate [periplasm] | several | - | fig_6666666_879901_peg_308 | -
Fatty acid (dodecanoate) transport via facilitated irreversible diffusion (extracellular to periplasm) | Dodecanoate (n-C12:0) [extracellular space] → Dodecanoate (n-C12:0) [periplasm] | several | - | fig_6666666_879901_peg_2263 | -
Doxorubicin transport via TolC system | Doxorubicin [periplasm] + H+ [periplasm] → H+ [cytosol] + Doxorubicin [extracellular space] | several | - | (fig_6666666_879901_peg_3439 and fig_6666666_879901_peg_3440) or (fig_6666666_879901_peg_3439 and fig_6666666_879901_peg_3441) or (fig_6666666_879901_peg_3439 and fig_6666666_879901_peg_3440 and fig_6666666_879901_peg_3441) | -
Ferric-dicitrate transport via ton system (extracellular) | Fe(III)dicitrate [extracellular space] + H+ [periplasm] → H+ [cytosol] + Fe(III)dicitrate [periplasm] | several | - | (fig_6666666_879901_peg_174 and fig_6666666_879901_peg_2421) or (fig_6666666_879901_peg_173 and fig_6666666_879901_peg_174 and fig_6666666_879901_peg_3763) | -
Ferric 2,3-dihydroxybenzoylserine transport via ton system (extracellular) | Ferric 2,3-dihydroxybenzoylserine [extracellular space] + H+ [periplasm] → H+ [cytosol] + Ferric 2,3-dihydroxybenzoylserine [periplasm] | several | - | (fig_6666666_879901_peg_173 and fig_6666666_879901_peg_174) or (fig_6666666_879901_peg_174 and fig_6666666_879901_peg_2421) or (fig_6666666_879901_peg_1464 and fig_6666666_879901_peg_173 and fig_6666666_879901_peg_174) or (fig_6666666_879901_peg_173 and fig_6666666_879901_peg_174 and fig_6666666_879901_peg_2025) or (fig_6666666_879901_peg_174 and fig_6666666_879901_peg_2025 and fig_6666666_879901_peg_2421) | -
Fe(III)hydroxamine transport via ton system (extracellular) | Fe(III)hydroxamate [extracellular space] + H+ [periplasm] → H+ [cytosol] + Fe(III)hydroxamate [periplasm] | several | - | (fig_6666666_879901_peg_173 and fig_6666666_879901_peg_174) or (fig_6666666_879901_peg_1464 and fig_6666666_879901_peg_174 and fig_6666666_879901_peg_2421) or (fig_6666666_879901_peg_173 and fig_6666666_879901_peg_174 and fig_6666666_879901_peg_2052) or (fig_6666666_879901_peg_174 and fig_6666666_879901_peg_2052 and fig_6666666_879901_peg_2421) | -
Ferrichrome transport via ton system (extracellular) | Ferrichrome [extracellular space] + H+ [periplasm] → H+ [cytosol] + Ferrichrome [periplasm] | several | - | (fig_6666666_879901_peg_173 and fig_6666666_879901_peg_174) or (fig_6666666_879901_peg_1464 and fig_6666666_879901_peg_174 and fig_6666666_879901_peg_2421) or (fig_6666666_879901_peg_173 and fig_6666666_879901_peg_174 and fig_6666666_879901_peg_2052) or (fig_6666666_879901_peg_174 and fig_6666666_879901_peg_2052 and fig_6666666_879901_peg_2421) | -
Fe-enterobactin transport via ton system (extracellular) | Fe-enterobactin [extracellular space] + H+ [periplasm] → H+ [cytosol] + Fe-enterobactin [periplasm] | several | - | (fig_6666666_879901_peg_173 and fig_6666666_879901_peg_174) or (fig_6666666_879901_peg_174 and fig_6666666_879901_peg_2421) | -
Ferroxamine transport via ton system (extracellular) | Ferroxamine [extracellular space] + H+ [periplasm] → H+ [cytosol] + Ferroxamine [periplasm] | several | - | (fig_6666666_879901_peg_173 and fig_6666666_879901_peg_174) or (fig_6666666_879901_peg_1464 and fig_6666666_879901_peg_174 and fig_6666666_879901_peg_2421) or (fig_6666666_879901_peg_173 and fig_6666666_879901_peg_174 and fig_6666666_879901_peg_2052) or (fig_6666666_879901_peg_174 and fig_6666666_879901_peg_2052 and fig_6666666_879901_peg_2421) | -
Ferulate transport via diffusion  extracellular to periplasm | Ferulate [extracellular space] ⇌ Ferulate [periplasm] | several | - | - | -
Fusidic acid transport via TolC system | Fusidic acid [periplasm] + H+ [periplasm] → H+ [cytosol] + Fusidic acid [extracellular space] | several | - | (fig_6666666_879901_peg_3439 and fig_6666666_879901_peg_3440) or (fig_6666666_879901_peg_3439 and fig_6666666_879901_peg_3441) or (fig_6666666_879901_peg_3439 and fig_6666666_879901_peg_3440 and fig_6666666_879901_peg_3441) | -
Guanine transport via diffusion (extracellular to periplasm) | Guanine [extracellular space] ⇌ Guanine [periplasm] | several | - | fig_6666666_879901_peg_308 | -
Hexadecanoate transport via facilitated irreversible diffusion (extracellular to periplasm) | Hexadecanoate (n-C16:0) [extracellular space] → Hexadecanoate (n-C16:0) [periplasm] | several | - | fig_6666666_879901_peg_2263 | -
Hexadecenoate transport via facilitated irreversible diffusion (extracellular to periplasm) | Hexadecenoate (n-C16:1) [extracellular space] → Hexadecenoate (n-C16:1) [periplasm] | several | - | fig_6666666_879901_peg_2263 | -
4-hydroxyphenylacetate transport via diffusion (extracellular to periplasm) | 4-Hydroxyphenylacetate [extracellular space] ⇌ 4-Hydroxyphenylacetate [periplasm] | several | - | fig_6666666_879901_peg_1602 or fig_6666666_879901_peg_2962 | -
Maltohexaose transport via diffusion (extracellular to periplasm) irreversible | Maltohexaose [extracellular space] → Maltohexaose [periplasm] | several | - | fig_6666666_879901_peg_2645 or fig_6666666_879901_peg_857 | -
MaltopentaoseMaltotriose transport via diffusion (extracellular to periplasm) irreversible | Maltopentaose [extracellular space] → Maltopentaose [periplasm] | several | - | fig_6666666_879901_peg_2645 or fig_6666666_879901_peg_857 | -
MaltoseMaltotriose transport via diffusion (extracellular to periplasm) irreversible | Maltose [extracellular space] → Maltose [periplasm] | several | - | fig_6666666_879901_peg_2645 or fig_6666666_879901_peg_857 | -
Maltotriose transport via diffusion (extracellular to periplasm) irreversible | Maltotriose [extracellular space] → Maltotriose [periplasm] | several | - | fig_6666666_879901_peg_2645 or fig_6666666_879901_peg_857 | -
MaltotetraoseMaltotriose transport via diffusion (extracellular to periplasm) irreversible | Maltotetraose [extracellular space] → Maltotetraose [periplasm] | several | - | fig_6666666_879901_peg_2645 or fig_6666666_879901_peg_857 | -
Minocycline transport via TolC system | H+ [periplasm] + Minocycline [periplasm] → H+ [cytosol] + Minocycline [extracellular space] | several | - | (fig_6666666_879901_peg_3439 and fig_6666666_879901_peg_3440) or (fig_6666666_879901_peg_3439 and fig_6666666_879901_peg_3441) or (fig_6666666_879901_peg_3439 and fig_6666666_879901_peg_3440 and fig_6666666_879901_peg_3441) | -
Octadecanoate transport via facilitated irreversible diffusion (extracellular to periplasm) | Octadecanoate (n-C18:0) [extracellular space] → Octadecanoate (n-C18:0) [periplasm] | several | - | fig_6666666_879901_peg_2263 | -
Octadecenoate (n-C18:1) transport via facilitated irreversible diffusion (extracellular to periplasm) | Octadecenoate (n-C18:1) [extracellular space] → Octadecenoate (n-C18:1) [periplasm] | several | - | fig_6666666_879901_peg_2263 | -
Oxalate:Formate antiporter (extracellular to periplasm) | Oxalate [extracellular space] ⇌ Oxalate [periplasm] | several | - | fig_6666666_879901_peg_308 | -
Protoheme transport irreversible out via diffusion (periplasm to extracellular) | Protoheme [periplasm] → Protoheme [extracellular space] | several | - | - | -
Salmochelin S4 Fe III transport via ton system extracellular | H+ [periplasm] + Salmochelin-S4-Fe-III [extracellular space] → H+ [cytosol] + Salmochelin-S4-Fe-III [periplasm] | several | - | fig_6666666_879901_peg_3775 or (fig_6666666_879901_peg_173 and fig_6666666_879901_peg_174) or (fig_6666666_879901_peg_174 and fig_6666666_879901_peg_2421) or (fig_6666666_879901_peg_173 and fig_6666666_879901_peg_174 and fig_6666666_879901_peg_2025) or (fig_6666666_879901_peg_174 and fig_6666666_879901_peg_2025 and fig_6666666_879901_peg_2421) or (fig_6666666_879901_peg_174 and fig_6666666_879901_peg_2042 and fig_6666666_879901_peg_2421) | -
T4HCINNM transport via diffusion  extracellular to periplasm | Trans 4 Hydroxycinnamate [extracellular space] ⇌ Trans 4 Hydroxycinnamate [periplasm] | several | - | - | -
Toluene  outer membrane porin transport | Toluene [extracellular space] ⇌ Toluene [periplasm] | several | - | fig_6666666_879901_peg_308 | -
Tetradecanoate transport via facilitated irreversible diffusion (extracellular to periplasm) | Tetradecanoate (n-C14:0) [extracellular space] → Tetradecanoate (n-C14:0) [periplasm] | several | - | fig_6666666_879901_peg_2263 | -
Tetradecenoate transport via facilitated irreversible diffusion (extracellular to periplasm) | Tetradecenoate (n-C14:1) [extracellular space] → Tetradecenoate (n-C14:1) [periplasm] | several | - | fig_6666666_879901_peg_2263 | -
Tetracycline transport via TolC system | H+ [periplasm] + Tetracycline [periplasm] → H+ [cytosol] + Tetracycline [extracellular space] | several | - | (fig_6666666_879901_peg_3439 and fig_6666666_879901_peg_3440) or (fig_6666666_879901_peg_3439 and fig_6666666_879901_peg_3441) or (fig_6666666_879901_peg_3439 and fig_6666666_879901_peg_3440 and fig_6666666_879901_peg_3441) | -
Novobiocin transport via diffusion (extracellular to periplasm) | Novobiocin [extracellular space] ⇌ Novobiocin [periplasm] | several | - | none (spontaneous) | -
Novobiocin transport via TolC system | H+ [periplasm] + Novobiocin [periplasm] → H+ [cytosol] + Novobiocin [extracellular space] | several | - | (fig_6666666_879901_peg_3439 and fig_6666666_879901_peg_3440) or (fig_6666666_879901_peg_3439 and fig_6666666_879901_peg_3441) or (fig_6666666_879901_peg_3439 and fig_6666666_879901_peg_3440 and fig_6666666_879901_peg_3441) | -
Rifampin transport via diffusion (extracellular to periplasm) | Rifampin [extracellular space] ⇌ Rifampin [periplasm] | several | - | none (spontaneous) | -
Rifampin transport via TolC system | H+ [periplasm] + Rifampin [periplasm] → H+ [cytosol] + Rifampin [extracellular space] | several | - | (fig_6666666_879901_peg_3439 and fig_6666666_879901_peg_3440) or (fig_6666666_879901_peg_3439 and fig_6666666_879901_peg_3441) or (fig_6666666_879901_peg_3439 and fig_6666666_879901_peg_3440 and fig_6666666_879901_peg_3441) | -